S57_minglc_871_04-11-2021 (andreas-wagner-uzh/community-assembly-2022): Reactions with no subsystem (part 2 of 3)
Organism: an organism or community that the file does not name
744 reactions.

reaction | equation | compartment | EC | gene rule | PMID
ijo1366_ECOLI_913_EAR100y | NADPH + H+ + tdec2eACP => NADP + Decanoyl-ACP | cytosol | - | - | -
ijo1366_ECOLI_288_KAS14 | H+ + Malonyl-acyl-carrierprotein- + Acetyl-ACP => CO2 + ACP + actACP | cytosol | - | - | -
ijo1366_ECOLI_338_3OAR40 | NADPH + H+ + actACP <=> NADP + 3haACP | cytosol | - | - | -
ijo1366_ECOLI_185_3HAD40 | 3haACP => H2O + but2eACP | cytosol | - | - | -
ijo1366_ECOLI_583_EAR40x | NADH + H+ + but2eACP => NAD + Butyryl-ACP | cytosol | - | - | -
ijo1366_ECOLI_301_KAS15 | Acetyl-CoA + H+ + Malonyl-acyl-carrierprotein- => CoA + CO2 + actACP | cytosol | - | - | -
ijo1366_ECOLI_589_3OAS141 | H+ + Malonyl-acyl-carrierprotein- + Cis-dodec-5-enoyl-[acyl-carrier protein] (n-C12:1) => 3-oxo-cis-myristol-7-eoyl-[acyl-carrier protein] + CO2 + ACP | cytosol | - | - | -
3-Oxo-pimeloyl-[ACP] methyl ester synthase | H+ + Malonyl-acyl-carrierprotein- + Glutaryl-[acyl-carrier protein] methyl ester => CO2 + ACP + 3-Oxo-pimeloyl-[acyl-carrier protein] methyl ester | cytosol | - | - | -
3-Oxo-pimeloyl-[ACP] methyl ester reductase | NADPH + H+ + 3-Oxo-pimeloyl-[acyl-carrier protein] methyl ester => NADP + 3-Hydroxypimeloyl-[acyl-carrier protein] methyl ester | cytosol | - | - | -
3-Oxo-pimeloyl-[ACP] methyl ester dehydratase | 3-Hydroxypimeloyl-[acyl-carrier protein] methyl ester => H2O + Enoylpimeloyl-[acyl-carrier protein] methyl ester | cytosol | - | - | -
Enoylpimeloyl-[ACP] methyl ester reductase | NADPH + H+ + Enoylpimeloyl-[acyl-carrier protein] methyl ester => NADP + Pimeloyl-[acyl-carrier protein] methyl ester | cytosol | - | - | -
Pimeloyl-[ACP] methyl ester esterase | H2O + Pimeloyl-[acyl-carrier protein] methyl ester => meoh + Pimeloyl-[acyl-carrier protein] | cytosol | - | - | -
Hydorogen-peroxide:hydrogen-peroxide oxidoreductase | H2O2 + meoh => 2 H2O + Formaldehyde | cytosol | - | - | -
ijo1366_ECOLI_750_FALGTHLs | GSH + Formaldehyde <=> Hydroxymethylglutathione | cytosol | - | - | -
8-amino-7-oxononanoate synthase | L-Alanine + Pimeloyl-[acyl-carrier protein] => CO2 + ACP + 8aonn | cytosol | - | - | -
ijo1366_ECOLI_281_AMAOTr | S-Adenosyl-L-methionine + 8aonn <=> dann + amob | cytosol | - | - | -
ijo1366_ECOLI_453_DBTS | ATP + CO2 + dann => ADP + Phosphate + 3 H+ + dtbt | cytosol | - | - | -
ECOLI_395_BTS4 | S-Adenosyl-L-methionine + S + dtbt => L-Methionine + H+ + btn + dad-5 | cytosol | - | - | -
L-Methionine racemase | L-Methionine <=> met-D | cytosol | - | - | -
ijo1366_ECOLI_526_METAT | H2O + ATP + L-Methionine => Phosphate + PPi + S-Adenosyl-L-methionine | cytosol | - | - | -
S-Adenosyl-L-methionine:dimethyl-sulfide S-methyltransferase | S-Adenosyl-L-methionine + H+ + dms <=> S-Adenosyl-homocysteine + Trimethylsulfonium | cytosol | - | - | -
ijo1366_ECOLI_360_AHCYSNS | H2O + S-Adenosyl-homocysteine => Adenine + rhcys | cytosol | - | - | -
ijo1366_ECOLI_344_PUNP1 | Phosphate + adn <=> Adenine + r1p | cytosol | - | - | -
ijo1366_ECOLI_662_PUNP2 | Phosphate + dad-2 <=> Adenine + deoxyribose-1-phosphate | cytosol | - | - | -
ijo1366_ECOLI_1122_PYNP2r | Phosphate + uri <=> ura + r1p | cytosol | - | - | -
ijo1366_ECOLI_1134_RHCCE | rhcys => Homocysteine + dhptd | cytosol | - | - | -
ijo1366_ECOLI_274_METS | Homocysteine + 5mthf => L-Methionine + H+ + Tetrahydrofolate | cytosol | - | - | -
ijo1366_ECOLI_43_GARFT | 10-Formyltetrahydrofolate + gar <=> H+ + Tetrahydrofolate + fgam | cytosol | - | - | -
ijo1366_ECOLI_1146_GHMT2r | L-Serine + Tetrahydrofolate <=> H2O + Glycine + 5-10-Methylenetetrahydrofolate | cytosol | - | - | -
ijo1366_ECOLI_506_PRAGSr | ATP + Glycine + 5-Phosphoribosylamine <=> ADP + Phosphate + H+ + gar | cytosol | - | - | -
ijo1366_ECOLI_487_GART | ATP + for + gar => ADP + Phosphate + H+ + fgam | cytosol | - | - | -
ijo1366_ECOLI_484_PRFGS | H2O + ATP + L-Glutamine + fgam => ADP + Phosphate + L-Glutamate + H+ + fpram | cytosol | - | - | -
ijo1366_ECOLI_463_GLUCYS | ATP + L-Glutamate + L-Cysteine => ADP + Phosphate + H+ + glucys | cytosol | - | - | -
ijo1366_ECOLI_505_GTHS | ATP + Glycine + glucys => ADP + Phosphate + GSH + H+ | cytosol | - | - | -
ijo1366_ECOLI_515_GSPMDS | ATP + GSH + Spermidine => ADP + Phosphate + H+ + Glutathionylspermidine | cytosol | - | - | -
ijo1366_ECOLI_867_GSPMDA | H2O + Glutathionylspermidine => GSH + Spermidine | cytosol | - | - | -
ijo1366_ECOLI_859_LGTHL | GSH + mthgxl => lgt-S | cytosol | - | - | -
ijo1366_ECOLI_953_GLYOX | H2O + lgt-S => GSH + H+ + lac-D | cytosol | - | - | -
(R)-Lactaldehyde:NAD+ oxidoreductase (glutathione-formylating) | NAD + GSH + lald-D <=> NADH + H+ + lgt-S | cytosol | - | - | -
ijo1366_ECOLI_1065_LDH_D2 | lac-D + Q => Pyruvate + QH2 | cytosol | - | - | -
ITP:pyruvate O2-phosphotransferase | Pyruvate + ITP <=> Phosphoenolpyruvate + IDP | cytosol | - | - | -
ijo1366_ECOLI_631_PPC | H2O + CO2 + Phosphoenolpyruvate => Phosphate + Oxaloacetate + H+ | cytosol | - | - | -
(S,S)-tartrate hydro-lyase | tartr-D <=> H2O + Oxaloacetate | cytosol | - | - | -
ijo1366_ECOLI_366_ASPTA | 2-Oxoglutarate + L-Aspartate <=> L-Glutamate + Oxaloacetate | cytosol | - | - | -
ijo1366_ECOLI_823_HSTPT | L-Glutamate + imacp => 2-Oxoglutarate + hisp | cytosol | - | - | -
L-Glutamate:oxygen oxidoreductase (deaminating) | H2O + O2 + L-Glutamate <=> NH3 + 2-Oxoglutarate + H2O2 | cytosol | - | - | -
ijo1366_ECOLI_374_SDPTA | 2-Oxoglutarate + sl26da <=> L-Glutamate + sl2a6o | cytosol | - | - | -
ijo1366_ECOLI_501_GLU5K | ATP + L-Glutamate => ADP + glu5p | cytosol | - | - | -
ijo1366_ECOLI_827_G5SD | NADPH + H+ + glu5p => NADP + Phosphate + glu5sa | cytosol | - | - | -
ijo1366_ECOLI_502_GLNS | ATP + L-Glutamate + NH3 => ADP + Phosphate + L-Glutamine + H+ | cytosol | - | - | -
ijo1366_ECOLI_621_ANS | L-Glutamine + chor => Pyruvate + L-Glutamate + H+ + anth | cytosol | - | - | -
ijo1366_ECOLI_528_PPS | H2O + ATP + Pyruvate => Phosphate + AMP + Phosphoenolpyruvate + 2 H+ | cytosol | - | - | -
ijo1366_ECOLI_1119_UAGCVT | uacgam + Phosphoenolpyruvate => Phosphate + uaccg | cytosol | - | - | -
ijo1366_ECOLI_920_UAPGR | NADPH + H+ + uaccg => NADP + uamr | cytosol | - | - | -
ijo1366_ECOLI_382_UAMAS | ATP + L-Alanine + uamr => ADP + Phosphate + H+ + uama | cytosol | - | - | -
ijo1366_ECOLI_500_UAMAGS | ATP + glu-D + uama => ADP + Phosphate + H+ + uamag | cytosol | - | - | -
ijo1366_ECOLI_79_UAAGDS | ATP + 26dap-M + uamag => ADP + Phosphate + H+ + ugmd | cytosol | - | - | -
ijo1366_ECOLI_386_UGMDDS | ATP + alaala + ugmd => ADP + Phosphate + H+ + UDP-N-acetylmuramoyl-L-Ala-D-gamma-Glu-6-carboxy-L-Lys-(D-Ala)2 | cytosol | - | - | -
ijo1366_ECOLI_1161_PAPPT3 | Undecaprenylphosphate + UDP-N-acetylmuramoyl-L-Ala-D-gamma-Glu-6-carboxy-L-Lys-(D-Ala)2 => ump + uagmda | cytosol | - | - | -
ijo1366_ECOLI_571_UMPK | ATP + ump <=> ADP + udp | cytosol | - | - | -
ijo1366_ECOLI_1156_UAGPT3 | uacgam + uagmda => udp + H+ + uaagmda | cytosol | - | - | -
ijo1366_ECOLI_173_ENO | 2pg <=> H2O + Phosphoenolpyruvate | cytosol | - | - | -
ijo1366_ECOLI_1118_PSCVT | Phosphoenolpyruvate + skm5p <=> Phosphate + 3psme | cytosol | - | - | -
ijo1366_ECOLI_244_CHORS | 3psme => Phosphate + chor | cytosol | - | - | -
ijo1366_ECOLI_619_CHORM | chor => pphn | cytosol | - | - | -
ijo1366_ECOLI_1102_PPND | NAD + pphn => NADH + CO2 + p-hydroxyphenylpyruvate | cytosol | - | - | -
ijo1366_ECOLI_376_TYRTA | 2-Oxoglutarate + L-Tyrosine <=> L-Glutamate + p-hydroxyphenylpyruvate | cytosol | - | - | -
ijo1366_ECOLI_298_ACGS | Acetyl-CoA + L-Glutamate => CoA + H+ + acglu | cytosol | - | - | -
ijo1366_ECOLI_471_DHFS | ATP + L-Glutamate + dhpt => ADP + Phosphate + H+ + dhf | cytosol | - | - | -
ijo1366_ECOLI_820_GLUR | glu-D <=> L-Glutamate | cytosol | - | - | -
ijo1366_ECOLI_365_ALATA_L | 2-Oxoglutarate + L-Alanine <=> Pyruvate + L-Glutamate | cytosol | - | - | -
2-Acetolactate pyruvate-lyase (carboxylating) | Pyruvate + 2-Hydroxyethyl-ThPP => TPP + ALCTT | cytosol | - | - | -
ijo1366_ECOLI_445_DHDPS | Pyruvate + aspsa => 2 H2O + H+ + 23dhdp | cytosol | - | - | -
ijo1366_ECOLI_634_PFL | CoA + Pyruvate => Acetyl-CoA + for | cytosol | - | - | -
Acetyl-CoA C-acyltransferase (dodecanoyl-CoA) (r) | Acetyl-CoA + ddcacoa <=> CoA + 3otdcoa | cytosol | - | - | -
ECOLI_240_KAT6 | CoA + 3otdcoa => Acetyl-CoA + ddcacoa | cytosol | - | - | -
ijo1366_ECOLI_294_BUTCT | Acetyl-CoA + but => Acetate + btcoa | cytosol | - | - | -
Acetyl-CoA:citrate CoA-transferase | Acetyl-CoA + Citrate <=> Acetate + (3S)-Citryl-CoA | cytosol | - | - | -
Acetyl-CoA C-acyltransferase (butanoyl-CoA) (r) | Acetyl-CoA + btcoa <=> CoA + 3ohcoa | cytosol | - | - | -
3-hydroxyacyl-CoA dehydrogenase (3-oxohexanoyl-CoA) | NADH + H+ + 3ohcoa <=> NAD + 3hhcoa | cytosol | - | - | -
ijo1366_ECOLI_305_PTAr | Phosphate + Acetyl-CoA <=> CoA + actp | cytosol | - | - | -
ijo1366_ECOLI_219_IPPS | H2O + Acetyl-CoA + 3mob => CoA + H+ + 3c3hmp | cytosol | - | - | -
ijo1366_ECOLI_150_IPPMIb | H2O + 2ippm <=> 3c3hmp | cytosol | - | - | -
ijo1366_ECOLI_296_G1PACT | Acetyl-CoA + gam1p => CoA + H+ + acgam1p | cytosol | - | - | -
ijo1366_ECOLI_314_UAGDP | UTP + H+ + acgam1p => PPi + uacgam | cytosol | - | - | -
ijo1366_ECOLI_1157_ACGAMT | uacgam + Undecaprenylphosphate => ump + Undecaprenyl diphospho N-acetyl-glucosamine | cytosol | - | - | -
Acetyl-CoA:N-acetylneuraminate 4-O-acetyltransferase | Acetyl-CoA + acnam <=> CoA + N-Acetyl-4-O-acetylneuraminate | cytosol | - | - | -
Acetyl-CoA C-acyltransferase (hexanoyl-CoA) (r) | Acetyl-CoA + hxcoa <=> CoA + 3oocoa | cytosol | - | - | -
3-hydroxyacyl-CoA dehydrogenase (3-oxooctanoyl-CoA) | NADH + H+ + 3oocoa <=> NAD + 3hocoa | cytosol | - | - | -
L-2,4-Diaminobutanoate:pyruvate aminotransferase | Pyruvate + L-2,4-Diaminobutyrate <=> L-Alanine + aspsa | cytosol | - | - | -
ijo1366_ECOLI_385_ALAR | L-Alanine <=> D-Alanine | cytosol | - | - | -
ijo1366_ECOLI_5_ALAALAr | ATP + 2 D-Alanine <=> ADP + Phosphate + H+ + alaala | cytosol | - | - | -
ECOLI_220_VPAMT | L-Alanine + 3mob => Pyruvate + L-Valine | cytosol | - | - | -
Valine:(S)-3-methyl-2-oxopentanoate aminotransferase | L-Valine + 3mop <=> 3mob + L-Isoleucine | cytosol | - | - | -
ijo1366_ECOLI_377_VALTA | 2-Oxoglutarate + L-Valine <=> L-Glutamate + 3mob | cytosol | - | - | -
ijo1366_ECOLI_243_PSERT | L-Glutamate + 3php => 2-Oxoglutarate + pser-L | cytosol | - | - | -
2-Oxoglutarate:NADP+ 2-oxidoreductase (CoA-succinylating) | NADP + CoA + 2-Oxoglutarate <=> NADPH + CO2 + H+ + Succinyl-CoA | cytosol | - | - | -
ijo1366_ECOLI_1019_THDPS | H2O + Succinyl-CoA + thdp => CoA + sl2a6o | cytosol | - | - | -
Succinyl-CoA:citramalate CoA-transferase | Succinyl-CoA + Citramalate <=> Succinate + Citramalyl-CoA | cytosol | - | - | -
5-formyluracil,2-oxoglutarate:oxygen oxidoreductase | O2 + 2-Oxoglutarate + 5-Formyluracil <=> CO2 + Succinate + Uracil 5-carboxylate | cytosol | - | - | -
Uracil-5-carboxylate carboxy-lyase | Uracil 5-carboxylate => CO2 + ura | cytosol | - | - | -
Citramalyl-CoA hydro-lyase | Citramalyl-CoA <=> H2O + Itaconyl-CoA | cytosol | - | - | -
Methylmalonyl-CoA mutase | Succinyl-CoA => mmcoa-S | cytosol | - | - | -
ijo1366_ECOLI_824_OHPBAT | L-Glutamate + ohpb <=> 2-Oxoglutarate + 4-(Phosphonooxy)-threonine | cytosol | - | - | -
2-succinyl-5-enolpyruvyl-6-hydroxy-3-cyclohexene-1-carboxylate synthase | 2-Oxoglutarate + H+ + ichor => CO2 + 2sephchc | cytosol | - | - | -
ijo1366_ECOLI_725_PDX5PS | NAD + 4-(Phosphonooxy)-threonine + dxyl5p => 2 H2O + NADH + Phosphate + CO2 + H+ + pdx5p | cytosol | - | - | -
ijo1366_ECOLI_1112_PDX5POi | O2 + pdx5p => Pyridoxal phosphate + H2O2 | cytosol | - | - | -
ijo1366_ECOLI_994_PDXPP | H2O + pdx5p => Phosphate + pydxn | cytosol | - | - | -
ijo1366_ECOLI_257_LEUTAi | L-Glutamate + 4mop => 2-Oxoglutarate + L-Leucine | cytosol | - | - | -
L-valine:NADP+ oxidoreductase (deaminating) | H2O + NADP + L-Valine <=> NADPH + NH3 + H+ + 3mob | cytosol | - | - | -
ijo1366_ECOLI_622_ICHORS | chor <=> ichor | cytosol | - | - | -
ijo1366_ECOLI_727_DDPA | H2O + Phosphoenolpyruvate + D-Erythrose4-phosphate => Phosphate + 2dda7p | cytosol | - | - | -
ijo1366_ECOLI_126_DHQS | 2dda7p => Phosphate + 3dhq | cytosol | - | - | -
Quinate dehydrogenase | NAD + quin <=> NADH + 2 H+ + 3dhq | cytosol | - | - | -
ijo1366_ECOLI_183_DHQTi | 3dhq => H2O + 3dhsk | cytosol | - | - | -
ijo1366_ECOLI_184_SHK3Dr | NADPH + H+ + 3dhsk <=> NADP + skm | cytosol | - | - | -
ijo1366_ECOLI_561_SHKK | ATP + skm => ADP + H+ + skm5p | cytosol | - | - | -
ijo1366_ECOLI_419_KDOPS | H2O + Phosphoenolpyruvate + ara5p => Phosphate + kdo8p | cytosol | - | - | -
ijo1366_ECOLI_950_KDOPP | H2O + kdo8p => Phosphate + KDO | cytosol | - | - | -
ijo1366_ECOLI_650_KDOCT2 | CTP + KDO => PPi + ckdo | cytosol | - | - | -
ijo1366_ECOLI_627_MOAT | ckdo + 2,3,2'3'-Tetrakis(beta-hydroxymyristoyl)-D-glucosaminyl-1,6-beta-D-glucosamine 1,4'-bisphosphate => CMP + H+ + kdolipid4 | cytosol | - | - | -
ijo1366_ECOLI_626_MOAT2 | kdolipid4 + ckdo => CMP + H+ + kdo2lipid4 | cytosol | - | - | -
ijo1366_ECOLI_679_EDTXS1 | ddcaACP + kdo2lipid4 => ACP + kdo2lipid4L | cytosol | - | - | -
ijo1366_ECOLI_1062_EDTXS2 | myrsACP + kdo2lipid4L => ACP + lipa | cytosol | - | - | -
ijo1366_ECOLI_355_HEPT1 | lipa + adphep-LD => ADP + H+ + Heptosyl-kdo2-lipidA | cytosol | - | - | -
ijo1366_ECOLI_354_HEPT2 | adphep-LD + Heptosyl-kdo2-lipidA => ADP + H+ + Heptosyl-heptosyl-kdo2-lipidA | cytosol | - | - | -
ijo1366_ECOLI_414_ANPRT | anth + PRPP => PPi + pran | cytosol | - | - | -
ijo1366_ECOLI_1125_PRAIi | pran => 2cpr5p | cytosol | - | - | -
ijo1366_ECOLI_125_IGPS | H+ + 2cpr5p => H2O + CO2 + 3ig3p | cytosol | - | - | -
2-Aminobenzoate carboxy-lyase | anth <=> CO2 + Aniline | cytosol | - | - | -
4-Aminobenzoate carboxy-lyase | 4abz <=> CO2 + Aniline | cytosol | - | - | -
ijo1366_ECOLI_433_ASNS1 | H2O + ATP + L-Aspartate + L-Glutamine => PPi + AMP + L-Glutamate + H+ + L-Asparagine | cytosol | - | - | -
ijo1366_ECOLI_818_GLUPRT | H2O + L-Glutamine + PRPP => PPi + L-Glutamate + 5-Phosphoribosylamine | cytosol | - | - | -
ijo1366_ECOLI_498_GMPS2 | H2O + ATP + L-Glutamine + xmp => PPi + AMP + L-Glutamate + 2 H+ + GMP | cytosol | - | - | -
ijo1366_ECOLI_513_GK1 | ATP + GMP <=> ADP + gdp | cytosol | - | - | -
ijo1366_ECOLI_497_CTPS2 | H2O + ATP + L-Glutamine + UTP => ADP + Phosphate + L-Glutamate + CTP + 2 H+ | cytosol | - | - | -
Ribonucleoside-triphosphate reductase (CTP) (flavodoxin) | CTP + 2 H+ + 2 flxr => H2O + dCTP + 2 flxso | cytosol | - | - | -
ECOLI_758_FLDR | NADPH + H+ + flxso => NADP + flxr | cytosol | - | - | -
ECOLI_485_RNTR1c | ATP + flxr => H2O + dATP + flxso | cytosol | - | - | -
ijo1366_ECOLI_665_DATPHs | H2O + H+ + dATP => NH3 + ditp | cytosol | - | - | -
dATP:D-hexose 6-phosphotransferase | fru + dATP <=> D-fructose-6-phosphate + dadp | cytosol | - | - | -
ECOLI_778_TALA | C00281 + DL-Glyceraldehyde 3-phosphate <=> D-fructose-6-phosphate + D-Erythrose4-phosphate | cytosol | - | - | -
ijo1366_ECOLI_482_PFK | ATP + D-fructose-6-phosphate => ADP + H+ + D-fructose-1,6-bisphosphate | cytosol | - | - | -
CTP:D-fructose-6-phosphate 1-phosphotransferase | CTP + D-fructose-6-phosphate <=> cdp + D-fructose-1,6-bisphosphate | cytosol | - | - | -
ijo1366_ECOLI_452_CYTK1 | ATP + CMP <=> ADP + cdp | cytosol | - | - | -
ijo1366_ECOLI_591_RNDR3b | cdp + Glutaredoxin (reduced) => H2O + dcdp + Glutaredoxin (oxidized) | cytosol | - | - | -
ijo1366_ECOLI_468_CYTK2 | ATP + dcmp <=> ADP + dcdp | cytosol | - | - | -
ijo1366_ECOLI_734_GF6PTA | L-Glutamine + D-fructose-6-phosphate => L-Glutamate + gam6p | cytosol | - | - | -
ijo1366_ECOLI_795_PGAMT | gam1p <=> gam6p | cytosol | - | - | -
ITP:D-hexose 6-phosphotransferase | ITP + gam <=> IDP + gam6p | cytosol | - | - | -
ITP:D-hexose 6-phosphotransferase | ITP + man <=> IDP + man6p | cytosol | - | - | -
dATP:D-hexose 6-phosphotransferase | dATP + man <=> dadp + man6p | cytosol | - | - | -
dATP:D-hexose 6-phosphotransferase | D-Glucose + dATP <=> D-glucose-6-phosphate + dadp | cytosol | - | - | -
ijo1366_ECOLI_787_PGI | D-glucose-6-phosphate <=> D-fructose-6-phosphate | cytosol | - | - | -
D-Fructose-2,6-bisphosphate 2-phosphohydrolase | H2O + D-Fructose 2,6-bisphosphate <=> Phosphate + D-fructose-6-phosphate | cytosol | - | - | -
ijo1366_ECOLI_1090_MAN6PI | man6p <=> D-fructose-6-phosphate | cytosol | - | - | -
ijo1366_ECOLI_784_G6PP | H2O + D-glucose-6-phosphate => Phosphate + D-Glucose | cytosol | - | - | -
ijo1366_ECOLI_726_E4PD | H2O + NAD + D-Erythrose4-phosphate <=> NADH + 2 H+ + 4per | cytosol | - | - | -
ijo1366_ECOLI_258_PERD | NAD + 4per <=> NADH + H+ + ohpb | cytosol | - | - | -
ECOLI_760_RNTR4c | UTP + flxr => H2O + dutp + flxso | cytosol | - | - | -
ijo1366_ECOLI_723_DUTPDP | H2O + dutp => PPi + H+ + dump | cytosol | - | - | -
ECOLI_478_URIDK2r | ATP + dump <=> ADP + dudp | cytosol | - | - | -
ijo1366_ECOLI_720_NTD1 | H2O + dump => Phosphate + Deoxyuridine | cytosol | - | - | -
2C-methyl-D-erythritol 2,4 cyclodiphosphate dehydratase | H+ + 2 flxr + 2mecdp => H2O + 2 flxso + h2mb4p | cytosol | - | - | -
ijo1366_ECOLI_872_IPDPS | NADH + H+ + h2mb4p => H2O + NAD + ipdp | cytosol | - | - | -
PPTT | ipdp + pendp => PPi + all-trans-Hexaprenyl diphosphate | cytosol | - | - | -
trans-hexaprenyltranstransferase | ipdp + all-trans-Hexaprenyl diphosphate => PPi + all-trans-Heptaprenyl diphosphate | cytosol | - | - | -
rxn12008 | ipdp + all-trans-Heptaprenyl diphosphate => PPi + octdp | cytosol | - | - | -
ijo1366_ECOLI_255_HBZOPT | 4hbz + octdp => PPi + 3ophb | cytosol | - | - | -
ijo1366_ECOLI_239_OPHBDC | H+ + 3ophb => CO2 + 2-Octaprenylphenol | cytosol | - | - | -
ijo1366_ECOLI_853_GRTT | ipdp + Geranyldiphosphate => PPi + Farnesyldiphosphate | cytosol | - | - | -
ECOLI_768_UDCPDPS | 8 ipdp + Farnesyldiphosphate => 8 PPi + C03543 | cytosol | - | - | -
ECOLI_1031_UDCPDP | H2O + C03543 => Phosphate + H+ + Undecaprenylphosphate | cytosol | - | - | -
ijo1366_ECOLI_769_HEMEOS | H2O + Heme + Farnesyldiphosphate => PPi + Heme O C49H56FeN4O5 | cytosol | - | - | -
ditrans,tetracis-heptaprenyl-diphosphate:isopentenyl-diphosphateheptaprenylcistransferase | ipdp + ditrans,tetracis-Heptaprenyl diphosphate <=> PPi + ditrans,pentacis-Octaprenyl diphosphate | cytosol | - | - | -
ditrans,pentacis-octaprenyl-diphosphate:isopentenyl-diphosphateoctaprenylcistransferase | ipdp + ditrans,pentacis-Octaprenyl diphosphate <=> PPi + ditrans,hexacis-Nonaprenyl diphosphate | cytosol | - | - | -
ditrans,hexacis-nonaprenyl-diphosphate:isopentenyl-diphosphatenonaprenylcistransferase | ipdp + ditrans,hexacis-Nonaprenyl diphosphate <=> PPi + all trans Decaprenyl diphosphate | cytosol | - | - | -
trans,trans,cis-geranylgeranyl-diphosphate:isopentenyl-diphosphategeranylgeranylcistransferase | ipdp + trans,trans,cis-Geranylgeranyl diphosphate <=> PPi + ditrans,dicis-Pentaprenyl diphosphate | cytosol | - | - | -
ijo1366_ECOLI_707_DMATT | ipdp + dmpp => PPi + Geranyldiphosphate | cytosol | - | - | -
ijo1366_ECOLI_1061_IPDDI | ipdp <=> dmpp | cytosol | - | - | -
Ribonucleoside-triphosphate reductase (GTP) (flavodoxin) | GTP + 2 H+ + 2 flxr => H2O + dGTP + 2 flxso | cytosol | - | - | -
Molybdopterin cytidine dinucleotide synthase | CTP + H+ + Molybdenum cofactor; C18237 => PPi + Molybdopterin cytosine dinucleotide | cytosol | - | - | -
ijo1366_ECOLI_644_DASYN160 | CTP + H+ + 1,2-dihexadecanoyl-sn-glycerol 3-phosphate => PPi + CDP-1,2-dihexadecanoylglycerol | cytosol | - | - | -
ijo1366_ECOLI_601_PSSA160 | L-Serine + CDP-1,2-dihexadecanoylglycerol => CMP + H+ + Phosphatidylserine (dihexadecanoyl, n-C16:0) | cytosol | - | - | -
ijo1366_ECOLI_928_PSD160 | H+ + Phosphatidylserine (dihexadecanoyl, n-C16:0) => CO2 + Phosphatidylethanolamine (dihexadecanoyl, n-C16:0) | cytosol | - | - | -
ijo1366_ECOLI_645_DASYN161 | CTP + H+ + 1,2-dihexadec-9-enoyl-sn-glycerol 3-phosphate => PPi + CDP-1,2-dihexadec-9-enoylglycerol | cytosol | - | - | -
ijo1366_ECOLI_598_PSSA161 | L-Serine + CDP-1,2-dihexadec-9-enoylglycerol => CMP + H+ + Phosphatidylserine (dihexadec-9-enoyl, n-C16:1) | cytosol | - | - | -
ijo1366_ECOLI_929_PSD161 | H+ + Phosphatidylserine (dihexadec-9-enoyl, n-C16:1) => CO2 + Phosphatidylethanolamine (dihexadec-9enoyl, n-C16:1) | cytosol | - | - | -
ijo1366_ECOLI_642_DASYN140 | CTP + H+ + 1,2-ditetradecanoyl-sn-glycerol 3-phosphate => PPi + CDP-1,2-ditetradecanoylglycerol | cytosol | - | - | -
ijo1366_ECOLI_156_MEPCT | CTP + H+ + 2me4p => PPi + 4c2me | cytosol | - | - | -
ijo1366_ECOLI_252_CDPMEK | ATP + 4c2me => 2-phospho-4-(cytidine 5'-diphospho)-2-C-methyl-D-erythritol + ADP + H+ | cytosol | - | - | -
ijo1366_ECOLI_171_MECDPS | 2-phospho-4-(cytidine 5'-diphospho)-2-C-methyl-D-erythritol => CMP + 2mecdp | cytosol | - | - | -
ijo1366_ECOLI_259_PPNCL2 | CTP + L-Cysteine + 4-phosphopantothenate => PPi + CMP + H+ + (R)-4'-Phosphopantothenoyl-L-cysteine | cytosol | - | - | -
ijo1366_ECOLI_260_PPCDC | H+ + (R)-4'-Phosphopantothenoyl-L-cysteine => CO2 + pan4p | cytosol | - | - | -
ijo1366_ECOLI_819_IG3PS | L-Glutamine + prlp => L-Glutamate + H+ + eig3p + aicar | cytosol | - | - | -
ijo1366_ECOLI_729_IGPDH | eig3p => H2O + imacp | cytosol | - | - | -
ijo1366_ECOLI_73_ADSL2r | 25aics <=> fum + aicar | cytosol | - | - | -
ijo1366_ECOLI_143_FRD3 | 2-Demethylmenaquinol 8 + fum => Succinate + 2dmmq8 | cytosol | - | - | -
ijo1366_ECOLI_139_NADH9 | NADH + H+ + 2dmmq8 => 2-Demethylmenaquinol 8 + NAD | cytosol | - | - | -
ijo1366_ECOLI_141_AMMQLT8 | 2-Demethylmenaquinol 8 + S-Adenosyl-L-methionine => S-Adenosyl-homocysteine + H+ + Menaquinol | cytosol | - | - | -
S-Adenosyl-L-methionine:L-tryptophan 2-C-methyltransferase | S-Adenosyl-L-methionine + L-Tryptophan <=> S-Adenosyl-homocysteine + Nmtrp | cytosol | - | - | -
rxn12060 | 2 S-Adenosyl-L-methionine + xan <=> 2 S-Adenosyl-homocysteine + Theophylline | cytosol | - | - | -
ijo1366_ECOLI_1111_MTRPOX | H2O + O2 + Nmtrp => H2O2 + Formaldehyde + L-Tryptophan | cytosol | - | - | -
L-Tryptophan:NADP+ oxidoreductase (deaminating) | H2O + NADP + L-Tryptophan <=> NADPH + NH3 + H+ + Indolepyruvate | cytosol | - | - | -
L-tryptophan,tetrahydrobiopterin:oxygen | O2 + L-Tryptophan + Tetrahydrobiopterin <=> 5-Hydroxy-L-tryptophan + 4a-Hydroxytetrahydrobiopterin | cytosol | - | - | -
4a-hydroxytetrahydrobiopterin hydro-lyase | 4a-Hydroxytetrahydrobiopterin <=> H2O + Dihydrobiopterin | cytosol | - | - | -
L-phenylalanine,tetrahydrobiopterin:oxygen | O2 + L-Phenylalanine + Tetrahydrobiopterin <=> L-Tyrosine + 4a-Hydroxytetrahydrobiopterin | cytosol | - | - | -
ECOLI_462_THZPSN | ATP + L-Tyrosine + L-Cysteine + dxyl5p => 4hba + H2O + CO2 + PPi + AMP + L-Alanine + H+ + 4mpetz | cytosol | - | - | -
ijo1366_ECOLI_152_TMPPP | H+ + 4mpetz + 2mahmp => PPi + thmmp | cytosol | - | - | -
ijo1366_ECOLI_564_TMPK | ATP + thmmp => ADP + TPP | cytosol | - | - | -
ijo1366_ECOLI_773_FRD2 | fum + Menaquinol => Succinate + mql7 | cytosol | - | - | -
ijo1366_ECOLI_837_G3PD6 | Glycerol-3-phosphate + mql7 => Glycerone-phosphate + Menaquinol | cytosol | - | - | -
ijo1366_ECOLI_688_QULNS | Glycerone-phosphate + iasp => 2 H2O + Phosphate + quln | cytosol | - | - | -
ijo1366_ECOLI_33_NNDPR | 2 H+ + PRPP + quln => CO2 + PPi + Nicotinate ribonucleotide | cytosol | - | - | -
ijo1366_ECOLI_519_NNATr | ATP + H+ + Nicotinate ribonucleotide <=> PPi + dnad | cytosol | - | - | -
ijo1366_ECOLI_472_NADS1 | ATP + dnad + NH3 => NAD + PPi + AMP + H+ | cytosol | - | - | -
ijo1366_ECOLI_1135_RMPA | rml1p <=> Glycerone-phosphate + lald-L | cytosol | - | - | -
ijo1366_ECOLI_1099_QMO3 | 2 O2 + Menaquinol => 2 H+ + 2 O2- + mql7 | cytosol | - | - | -
ijo1366_ECOLI_441_ASPO4 | L-Aspartate + mql7 => H+ + Menaquinol + iasp | cytosol | - | - | -
ijo1366_ECOLI_1066_L_LACD3 | lac-L + mql7 => Pyruvate + Menaquinol | cytosol | - | - | -
ijo1366_ECOLI_140_NADPHQR4 | NADPH + H+ + 2dmmq8 => 2-Demethylmenaquinol 8 + NADP | cytosol | - | - | -
ijo1366_ECOLI_438_ASPO5 | L-Aspartate + fum => Succinate + H+ + iasp | cytosol | - | - | -
ijo1366_ECOLI_671_ADSL1r | dcamp <=> AMP + fum | cytosol | - | - | -
ijo1366_ECOLI_38_PPPGO3 | 3 fum + pppg9 => 3 Succinate + ppp9 | cytosol | - | - | -
ijo1366_ECOLI_754_FCLT | Fe2+ + ppp9 => Heme + 2 H+ | cytosol | - | - | -
ijo1366_ECOLI_42_AICART | 10-Formyltetrahydrofolate + aicar <=> Tetrahydrofolate + fprica | cytosol | - | - | -
ijo1366_ECOLI_946_IMPC | H2O + imp <=> fprica | cytosol | - | - | -
ijo1366_ECOLI_15_CBPS | H2O + 2 ATP + L-Glutamine + hco3 => 2 ADP + Phosphate + L-Glutamate + 2 H+ + cbp | cytosol | - | - | -
ijo1366_ECOLI_437_ASPCT | L-Aspartate + cbp => Phosphate + H+ + cbasp | cytosol | - | - | -
ijo1366_ECOLI_694_DHORTS | H2O + dhor-S <=> H+ + cbasp | cytosol | - | - | -
ijo1366_ECOLI_454_CBMKr | ATP + CO2 + NH3 <=> ADP + 2 H+ + cbp | cytosol | - | - | -
ijo1366_ECOLI_937_HISTP | H2O + hisp => Phosphate + histd | cytosol | - | - | -
ijo1366_ECOLI_938_HISTD | H2O + 2 NAD + histd => 2 NADH + 3 H+ + L-Histidine | cytosol | - | - | -
ijo1366_ECOLI_488_PRAIS | ATP + fpram => ADP + Phosphate + 2 H+ + air | cytosol | - | - | -
ijo1366_ECOLI_364_AMPMS2 | H2O + NAD + air => NADH + 2 for + 3 H+ + 4ampm | cytosol | - | - | -
ijo1366_ECOLI_251_PMPK | ATP + 4ampm => ADP + 2mahmp | cytosol | - | - | -
D-threonine acetaldehyde-lyase (glycine-forming) | D-Threonine <=> Glycine + Acetaldehyde | cytosol | - | - | -
L-Kynurenine:glyoxylote aminotransferase (cyclizing) | glx + L-Kynurenine <=> Glycine + 4-(2-Aminophenyl)-2,4-dioxobutanoate | cytosol | - | - | -
ijo1366_ECOLI_397_HCYSMT | S-Adenosyl-L-methionine + Homocysteine => S-Adenosyl-homocysteine + L-Methionine + H+ | cytosol | - | - | -
ijo1366_ECOLI_1045_HCYSMT2 | Homocysteine + mmet => 2 L-Methionine + H+ | cytosol | - | - | -
ECOLI_699_DHPTDCs | dhptd => H2O + 4-hydroxy-5-methyl-3(2H)-furanone | cytosol | - | - | -
S-Adenosyl-L-methionine hydrolase | H2O + S-Adenosyl-L-methionine <=> 5mta + hom-L | cytosol | - | - | -
ijo1366_ECOLI_273_MTAN | H2O + 5mta => Adenine + 5mtr | cytosol | - | - | -
ijo1366_ECOLI_163_OMBZLM | 2-Octaprenyl-6-methoxy-1,4-benzoquinol + S-Adenosyl-L-methionine => 2-Octaprenyl-3-methyl-6-methoxy- 1,4-benzoquinol + S-Adenosyl-homocysteine + H+ | cytosol | - | - | -
ijo1366_ECOLI_165_OMMBLHX | 2-Octaprenyl-3-methyl-6-methoxy- 1,4-benzoquinol + 0.5 O2 => 2-Octaprenyl-3-methyl-5-hydroxy-6-methoxy-1,4-benzoquinol | cytosol | - | - | -
ijo1366_ECOLI_6_CPPPGO2 | 2 S-Adenosyl-L-methionine + cpppg3 => 2 CO2 + 2 L-Methionine + pppg9 + 2 dad-5 | cytosol | - | - | -
ijo1366_ECOLI_2_PPPGO | 1.5 O2 + pppg9 => 3 H2O + ppp9 | cytosol | - | - | -
ijo1366_ECOLI_663_5DOAN | H2O + dad-5 => 5'-deoxyribose + Adenine | cytosol | - | - | -
Malonyl-CoA methyltransferase | S-Adenosyl-L-methionine + Malonyl-CoA => S-Adenosyl-homocysteine + Malonyl-CoA methyl ester | cytosol | - | - | -
3-Oxo-glutaryl-[ACP] methyl ester synthase | H+ + Malonyl-acyl-carrierprotein- + Malonyl-CoA methyl ester => CoA + CO2 + 3-Oxo-glutaryl-[acyl-carrier protein] methyl ester | cytosol | - | - | -
3-Oxo-glutaryl-[ACP] methyl ester reductase | NADPH + H+ + 3-Oxo-glutaryl-[acyl-carrier protein] methyl ester => NADP + 3-Hydroxyglutaryl-[acyl-carrier protein] methyl ester | cytosol | - | - | -
3-Oxo-glutaryl-[ACP] methyl ester dehydratase | 3-Hydroxyglutaryl-[acyl-carrier protein] methyl ester => H2O + Enoylglutaryl-[acyl-carrier protein] methyl ester | cytosol | - | - | -
Enoylglutaryl-[ACP] methyl ester reductase | NADPH + H+ + Enoylglutaryl-[acyl-carrier protein] methyl ester => NADP + Glutaryl-[acyl-carrier protein] methyl ester | cytosol | - | - | -
ijo1366_ECOLI_881_3OAS160 | H+ + Malonyl-acyl-carrierprotein- + myrsACP => CO2 + ACP + 3opalmACP | cytosol | - | - | -
ijo1366_ECOLI_238_3OAR160 | NADPH + H+ + 3opalmACP <=> NADP + 3hpalmACP | cytosol | - | - | -
ijo1366_ECOLI_213_3HAD160 | 3hpalmACP => H2O + tpalm2eACP | cytosol | - | - | -
ijo1366_ECOLI_918_EAR160y | NADPH + H+ + tpalm2eACP => NADP + palmACP | cytosol | - | - | -
ijo1366_ECOLI_842_G3PAT160 | Glycerol-3-phosphate + palmACP => 1-hexadecanoyl-sn-glycerol 3-phosphate + ACP | cytosol | - | - | -
ijo1366_ECOLI_57_AGPAT160 | 1-hexadecanoyl-sn-glycerol 3-phosphate + palmACP => ACP + 1,2-dihexadecanoyl-sn-glycerol 3-phosphate | cytosol | - | - | -
ijo1366_ECOLI_988_PAPA160 | H2O + 1,2-dihexadecanoyl-sn-glycerol 3-phosphate => 1,2-Diacyl-sn-glycerol (dihexadecanoyl, n-C16:0) + Phosphate | cytosol | - | - | -
Acyl-(acyl carrier protein):phosphate acyltransferase (C16:0) | Phosphate + H+ + palmACP => ACP + Hexadecanoyl-phosphate (n-C16:0) | cytosol | - | - | -
Acylphosphatase (C16:0) | H2O + Hexadecanoyl-phosphate (n-C16:0) => Phosphate + 2 H+ + hdca | cytosol | - | - | -
ijo1366_ECOLI_873_3OAS181 | H+ + Malonyl-acyl-carrierprotein- + Cis-hexadec-9-enoyl-[acyl-carrier protein] (n-C16:1) => 3-oxo-cis-vacc-11-enoyl-[acyl-carrier protein] + CO2 + ACP | cytosol | - | - | -